One subsystem of GCA_000828055.2 (dienerlab/2026_strain_course), a genome-scale metabolic model of an organism or community that the file does not name: 4 reactions and 2 genes.

1. UDP-N-acetyl-D-glucosamine 2-epimerase, EC 5.1.3.14
   H2O + UDP-N-acetylglucosamine => UDP + N-Acetyl-D-mannosamine  (cytosol)
   Genes: CP010523_2_4935
   KEGG R00414; MetaNetX MNXR105025

2. UDP-N-acetyl-D-glucosamine 2-epimerase, EC 5.1.3.14
   UDP-N-acetylglucosamine <=> UDP-N-acetyl-D-mannosamine  (cytosol)
   Genes: CP010523_2_4935
   MetaNetX MNXR105024

3. N-acetyl-D-mannosamine N-acetylmannosaminohydrolase, EC 5.1.3.14
   H2O + UDP-N-acetyl-D-mannosamine => UDP + N-Acetyl-D-mannosamine  (cytosol)
   Genes: CP010523_2_4935
   MetaNetX MNXR107680

4. UDP-N-acetyl-D-glucosamine:undecaprenyl-phosphate N-acetyl-D-glucosamine phosphotransferase, EC 2.7.8.33
   UDP-N-acetylglucosamine + Undecaprenylphosphate <=> UMP + Undecaprenyl diphospho N-acetyl-glucosamine  (cytosol)
   Genes: CP010523_2_4937

Subsystem: Salmonella enterica serotype O:54 O antigen biosynthesis